# De Novo Triacylglycerol Biosynthesis TG(15:0/18:3(9Z,12Z,15Z)/18:2(9Z,12Z)) (SMP0017472, PW018347)

Organism: Homo sapiens
Category: Metabolite Pathway / Metabolic

## Description
A triglyceride (TG, triacylglycerol, TAG, or triacylglyceride) is an ester derived from glycerol and three fatty acids. Triglycerides are the main constituents of body fat in humans and other animals, as well as vegetable fat. They are also present in the blood to enable the bidirectional transference of adipose fat and blood glucose from the liver, and are a major component of human skin oils. (Wikipedia) De novo biosynthesis of triglycerides is also known as the phosphatidic acid pathway, and it is mainly associated with the liver and adipose tissue. All membrane-localized enzymes are coloured dark green in the image. First, dihydroxyacetone phosphate (or glycerone phosphate) from glycolysis is used by the cytosolic enzyme glycerol-3-phosphate dehydrogenase [NAD(+)] to synthesize sn-glycerol 3-phosphate. Second, the mitochondrial outer membrane enzyme glycerol-3-phosphate acyltransferase esterifies an acyl-group to the sn-1 position of sn-glycerol 3-phosphate to form 1-acyl-sn-glycerol 3-phosphate (lysophosphatidic acid or LPA). The next three steps are localized to the endoplasmic reticulum membrane. The enzyme 1-acyl-sn-glycerol-3-phosphate acyltransferase converts LPA into phosphatidic acid (1,2-diacyl-sn-glycerol 3-phosphate) by esterifying an acyl-group to the sn-2 position of the glycerol backbone. Next, magnesium-dependent phosphatidate phosphatase catalyzes the conversion of phosphatidic acid into diacylglycerol. Last, the enzyme diacylglycerol O-acyltransferase synthesizes triacylglycerol from diacylglycerol and a fatty acyl-CoA.

## Reactions and transport
1. NADH + Dihydroxyacetone phosphate + Hydrogen Ion => NAD + Glycerol 3-phosphate; catalyst: Glycerol-3-phosphate dehydrogenase [NAD(+)], cytoplasmic (GPD1)
2. Pentadecanoyl-CoA + Glycerol 3-phosphate => Coenzyme A + LPA(15:0/0:0); catalyst: Glycerol-3-phosphate acyltransferase 1, mitochondrial (GPAM)
3. alpha-Linolenoyl-CoA + LPA(15:0/0:0) => Coenzyme A + PA(15:0/18:3(9Z,12Z,15Z)); catalyst: 1-acyl-sn-glycerol-3-phosphate acyltransferase alpha (AGPAT1)
4. Water + PA(15:0/18:3(9Z,12Z,15Z)) => DG(15:0/18:3(9Z,12Z,15Z)/0:0) + Phosphate; catalyst: Phosphatidate phosphatase LPIN1 (LPIN1)
5. Linoleoyl-CoA + DG(15:0/18:3(9Z,12Z,15Z)/0:0) => Coenzyme A + TG(15:0/18:3(9Z,12Z,15Z)/18:2(9Z,12Z)); catalyst: Diacylglycerol O-acyltransferase 1 (DGAT1)

## Linked pathways
Glycolysis via Dihydroxyacetone phosphate

## Proteins
Glycerol-3-phosphate acyltransferase 1, mitochondrial (GPAM, Q9HCL2); Glycerol-3-phosphate dehydrogenase [NAD(+)], cytoplasmic (GPD1, P21695); 1-acyl-sn-glycerol-3-phosphate acyltransferase alpha (AGPAT1, Q99943); Diacylglycerol O-acyltransferase 1 (DGAT1, O75907); Phosphatidate phosphatase LPIN1 (LPIN1, Q14693)

## Metabolites
Coenzyme A; DG(15:0/18:3(9Z,12Z,15Z)/0:0); Dihydroxyacetone phosphate; Glycerol 3-phosphate; Hydrogen Ion; LPA(15:0/0:0); Linoleoyl-CoA; NAD; NADH; PA(15:0/18:3(9Z,12Z,15Z)); Pentadecanoyl-CoA; Phosphate; TG(15:0/18:3(9Z,12Z,15Z)/18:2(9Z,12Z)); Water; alpha-Linolenoyl-CoA

## References
PMID 18238778, PMID 21873652, PMID 16214399, PMID 8944226, PMID 24549054, PMID 7772607, PMID 14702039, PMID 17974005